Inorganic Ion Transport and Metabolism in Sneathia sanguinegens CCUG41628
Subsystem of EMBL GEMs Sneathia sanguinegens CCUG41628, a genome-scale metabolic model of Sneathia sanguinegens CCUG41628. It holds 15 reactions and 4 genes.
The model file names no subsystems; reactions are grouped by the subsystem or pathway that their identifiers have in BiGG, VMH, KEGG or MetaCyc, so a group may be only a fragment of its pathway.

- Calcium [cytosol] + Sodium [periplasm] <=> Sodium [cytosol] + Calcium [periplasm]. Calcium / sodium antiporter (1:1), no gene assigned.
- Cadmium [periplasm] => Cadmium [cytosol]. Cadmium (+2) transport in via permease (no H+), no gene assigned.
- H+ [cytosol] + 2 Chloride [periplasm] => 2 Chloride [cytosol] + H+ [periplasm]. Chloride transport out via proton antiport (2:1) (periplasm), encoded by WP_066729548.1.
- Co2+ [periplasm] => Co2+ [cytosol]. Cobalt transport in via permease (no H+), no gene assigned.
- Cu2+ [periplasm] => Cu2+ [cytosol]. Copper transport in via permease (no H+), no gene assigned.
- Reduced FMN + Methanesulfonate + O2 => Formaldehyde + FMN + H+ + H2O + Sulfite in the cytosol. FMNH2-dependent monooxygenase (methanesulfonate) (EC 1.14.14.5), no gene assigned.
- ATP [cytosol] + H2O [cytosol] + Fe3+ [periplasm] => ADP [cytosol] + Fe3+ [cytosol] + H+ [cytosol] + Phosphate [cytosol]. Iron (III) transport via ABC system (periplasm to cytoplasm) (EC 3.6.3.30), no gene assigned.
- Hydrogen sulfide + 2 O2 => 2 H+ + Sulfate in the cytosol. Hydrogen sulfide oxidation, no gene assigned.
- ATP [cytosol] + H2O [cytosol] + Magnesium [periplasm] => ADP [cytosol] + H+ [cytosol] + Magnesium [cytosol] + Phosphate [cytosol]. Magnesium (Mg+2) ABC transporter (ubtake, periplasm) (EC 3.6.3.2), encoded by WP_066728774.1 or WP_066729487.1.
- Ammonium [periplasm] <=> Ammonium [cytosol]. Ammonia reversible transport (periplasm), spontaneous (no gene).
- ATP [cytosol] + H2O [cytosol] + Nickel [periplasm] => ADP [cytosol] + H+ [cytosol] + Nickel [cytosol] + Phosphate [cytosol]. Nickel transport via ABC system (uptake, periplasm) (EC 3.6.3.24), encoded by WP_066729487.1.
- Nitrite [cytosol] + Nitrate [periplasm] => Nitrate [cytosol] + Nitrite [periplasm]. Nitrate transport in via nitrite antiport (periplasm), no gene assigned.
- H+ [periplasm] + Phosphate [periplasm] <=> H+ [cytosol] + Phosphate [cytosol]. Phosphate reversible transport via symport (periplasm), no gene assigned.
- H+ [periplasm] + Sulfate [periplasm] => H+ [cytosol] + Sulfate [cytosol]. Sulfate transport in via proton symport (periplasm to cytoplasm), no gene assigned.
- ATP [cytosol] + H2O [cytosol] + Zinc [cytosol] => ADP [cytosol] + H+ [cytosol] + Phosphate [cytosol] + Zinc [periplasm]. Zinc (Zn+2) ABC transporter, efflux (periplasm) (EC 3.6.3.5), encoded by ABZU13_RS05680 [WP_066728963_1].

Genes: WP_066729548.1, WP_066728774.1, WP_066729487.1, ABZU13_RS05680